Organism: Mus musculus
Category: Metabolic

Summary:
A triglyceride (TG, triacylglycerol, TAG, or triacylglyceride) is an ester derived from glycerol and three fatty acids. Triglycerides are the main constituents of body fat in humans and other animals, as well as vegetable fat. They are also present in the blood to enable the bidirectional transference of adipose fat and blood glucose from the liver, and are a major component of human skin oils (Wikipedia). De novo biosynthesis of triglycerides is also known as the phosphatidic acid pathway, and it is mainly associated with the liver and adipose tissue. All membrane-localized enzymes are coloured dark green in the image. First, dihydroxyacetone phosphate (or glycerone phosphate) from glycolysis is used by the cytosolic enzyme glycerol-3-phosphate dehydrogenase [NAD(+)] to synthesize sn-glycerol 3-phosphate. Second, the mitochondrial outer membrane enzyme glycerol-3-phosphate acyltransferase esterifies an acyl-group to the sn-1 position of sn-glycerol 3-phosphate to form 1-acyl-sn-glycerol 3-phosphate (lysophosphatidic acid or LPA). The next three steps are localized to the endoplasmic reticulum membrane. The enzyme 1-acyl-sn-glycerol-3-phosphate acyltransferase converts LPA into phosphatidic acid (1,2-diacyl-sn-glycerol 3-phosphate) by esterifying an acyl-group to the sn-2 position of the glycerol backbone. Next, magnesium-dependent phosphatidate phosphatase catalyzes the conversion of phosphatidic acid into diacylglycerol. Last, the enzyme diacylglycerol O-acyltransferase synthesizes triacylglycerol from diacylglycerol and a fatty acyl-CoA.

Reactions and transport:
1. NADH + Dihydroxyacetone phosphate + Hydrogen Ion => NAD + Glycerol 3-phosphate; catalyst: Glycerol-3-phosphate dehydrogenase [NAD(+)], cytoplasmic (Gpd1)
2. Eicosanoyl-CoA + Glycerol 3-phosphate => Coenzyme A + LPA(20:0/0:0); catalyst: Glycerol-3-phosphate acyltransferase 1, mitochondrial (Gpam)
3. Transport: LPA(20:0/0:0) [Mitochondrial Outer Membrane] => LPA(20:0/0:0) [Endoplasmic Reticulum Membrane]
4. LPA(20:0/0:0) + Gondoyl-CoA => Coenzyme A + PA(20:0/20:1(11Z)); catalyst: 1-acyl-sn-glycerol-3-phosphate acyltransferase beta (Agpat2)
5. PA(20:0/20:1(11Z)) + Water => DG(20:0/20:1(11Z)/0:0) + Phosphate; catalyst: Phosphatidate phosphatase LPIN1 (Lpin1)
6. DG(20:0/20:1(11Z)/0:0) + Adrenoyl-CoA => Coenzyme A + TG(20:0/20:1(11Z)/22:4(7Z,10Z,13Z,16Z)); catalyst: Diacylglycerol O-acyltransferase 1 (Dgat1)

Linked pathways:
Glycolysis via Dihydroxyacetone phosphate

Proteins:
Diacylglycerol O-acyltransferase 1 (Dgat1, Q9Z2A7); Glycerol-3-phosphate acyltransferase 1, mitochondrial (Gpam, Q61586); Phosphatidate phosphatase LPIN1 (Lpin1, Q91ZP3); 1-acyl-sn-glycerol-3-phosphate acyltransferase beta (Agpat2, Q8K3K7); Glycerol-3-phosphate dehydrogenase [NAD(+)], cytoplasmic (Gpd1, P13707)

Metabolites:
Adrenoyl-CoA; Coenzyme A; DG(20:0/20:1(11Z)/0:0); Dihydroxyacetone phosphate; Eicosanoyl-CoA; Glycerol 3-phosphate; Gondoyl-CoA; Hydrogen Ion; LPA(20:0/0:0); NAD; NADH; PA(20:0/20:1(11Z)); Phosphate; TG(20:0/20:1(11Z)/22:4(7Z,10Z,13Z,16Z)); Water

Pathway: De Novo Triacylglycerol Biosynthesis TG(20:0/20:1(11Z)/22:4(7Z,10Z,13Z,16Z)) (SMP0067461, PW068471)